Lactobacillus plantarum strain MHO2.4 (Tjmoutinho/Lactobacillus): Propanoate metabolism
Organism: Lactiplantibacillus plantarum
8 reactions and 13 genes.
The model file names no subsystems; reactions are grouped by the subsystem or pathway that their identifiers have in BiGG, VMH, KEGG or MetaCyc, so a group may be only a fragment of its pathway.

1. (S)-2-Methyl-3-oxopropanoyl-CoA:pyruvate carboxyltransferase (rxn00678_c), EC 2.1.3.1
   Pyruvate + D-methylmalonyl-CoA <-> Oxaloacetate + Propionyl-CoA  (cytosol)
   Genes: 1590_._336_._peg_._1175

2. Malonyl-CoA:pyruvate carboxytransferase (rxn00258_c), EC 2.1.3.1
   Pyruvate + Malonyl-CoA <-> Acetyl-CoA + Oxaloacetate  (cytosol)
   Genes: 1590_._336_._peg_._1175

3. propanoyl-CoA:formate C-propanoyltransferase (rxn04794_c), EC 2.3.1.-, 2.3.1.54
   CoA + 2-Oxobutyrate <-> Formate + Propionyl-CoA  (cytosol)
   Genes: 1590_._336_._peg_._3105

4. propanoyl-CoA:phosphate propanoyltransferase (rxn00670_c), EC 2.3.1.-, 2.3.1.222, 2.3.1.8
   Phosphate + Propionyl-CoA <-> CoA + Propionyl phosphate  (cytosol)
   Genes: 1590_._336_._peg_._1007

5. ATP:propanoate phosphotransferase (rxn00985_c), EC 2.7.2.1, 2.7.2.15
   ATP + Propionate <-> ADP + Propionyl phosphate  (cytosol)
   Genes: 1590_._336_._peg_._2078 or 1590_._336_._peg_._2309 or 1590_._336_._peg_._2388

6. 3-oxopropanoate:NADP+ oxidoreductase (CoA-malonylating) (rxn00532_c), EC 1.2.1.-, 1.2.1.18, 1.2.1.75
   NADP + CoA + 3-Oxopropanoate <-> NADPH + H+ + Malonyl-CoA  (cytosol)
   Genes: 1590_._336_._peg_._1078

7. Propane-1,3-diol:NAD+ 1-oxidoreductase (rxn01710_c), EC 1.1.1.1, 1.1.1.202
   NADH + H+ + Propanal <-> NAD + Optal  (cytosol)
   Genes: 1590_._336_._peg_._591

8. 2-Hydroxybutyrate:NAD+ oxidoreductase (rxn00741_c), EC 1.1.1.27
   NAD + 2-Hydroxybutyrate <-> NADH + H+ + 2-Oxobutyrate  (cytosol)
   Genes: 1590_._336_._peg_._2175 or 1590_._336_._peg_._2265 or 1590_._336_._peg_._2416 or 1590_._336_._peg_._2978 or 1590_._336_._peg_._757